Pathway: Peroxisome - Marinobacter sp. Arc7-DN-1
KEGG pathway mara04146
Organism: Marinobacter sp. Arc7-DN-1 (Prokaryotes > Bacteria > other Gammaproteobacteria > Marinobacter)
Projected from a reference pathway through KEGG orthologs, so not all of it need apply to this organism.
Class: Cellular Processes > Transport and catabolism

[Genes]
* D0851_19100: CoA transferase [K01796; EC 5.1.99.4]
* D0851_00610: AMP-binding acetyl-CoA synthetase [K01897; EC 6.2.1.3]
* D0851_02815: long-chain fatty acid--CoA ligase [K01897; EC 6.2.1.3]
* D0851_06575: AMP-binding acetyl-CoA synthetase [K01897; EC 6.2.1.3]
* D0851_14310: long-chain fatty acid--CoA ligase [K01897; EC 6.2.1.3]
* D0851_17775: NAD(+) diphosphatase [K03426; EC 3.6.1.22]
* D0851_18620: MCD, Malonyl-CoA decarboxylase MCD [K01578; EC 4.1.1.9]
* D0851_01345: FAD-binding oxidoreductase [K00803; EC 2.5.1.26]
* D0851_17810: NAD-dependent epimerase/dehydratase family protein [K13356; EC 1.2.1.84]
* D0851_12115: NADP-dependent isocitrate dehydrogenase [K00031; EC 1.1.1.42]
* D0851_18470: hydroxymethylglutaryl-CoA lyase [K01640; EC 4.1.3.4]
* D0851_05075: superoxide dismutase [Fe] [K04564; EC 1.15.1.1]
